output_orthofinder_from_IAI1 (PaulineGHG/aucomana): bisabolene biosynthesis (engineered)
Organism: an organism or community that the file does not name
3 reactions and 2 genes.

1. isopentenyl diphosphate isomerase (IPPISOM-RXN)
   isopentenyl diphosphate ⇌ prenyl diphosphate  (cytosol)
   Genes: UTI89_C3274

2. geranyltranstransferase (GPPSYN-RXN)
   prenyl diphosphate + isopentenyl diphosphate → geranyl diphosphate + diphosphate  (cytosol)
   Genes: UTI89_C0444

3. geranyltranstransferase (FPPSYN-RXN)
   geranyl diphosphate + isopentenyl diphosphate → (2E,6E)-farnesyl diphosphate + diphosphate  (cytosol)
   Genes: UTI89_C0444

Genes: UTI89_C0444, UTI89_C3274